Pancreatic triacylglycerol lipase (gene PNLIP, UniProt P16233, HMDBP00221, locus 10q26.1); also called PL, Pancreatic lipase, PTL (part 25 of 28)

Organism: Homo sapiens

Associated metabolites
TG(22:4(7Z,10Z,13Z,16Z)/18:2(9Z,12Z)/18:4(6Z,9Z,12Z,15Z)); TG(22:4(7Z,10Z,13Z,16Z)/18:2(9Z,12Z)/20:4(8Z,11Z,14Z,17Z)); TG(22:4(7Z,10Z,13Z,16Z)/18:2(9Z,12Z)/20:5(5Z,8Z,11Z,14Z,17Z)); TG(22:4(7Z,10Z,13Z,16Z)/18:2(9Z,12Z)/22:5(7Z,10Z,13Z,16Z,19Z)); TG(22:4(7Z,10Z,13Z,16Z)/18:2(9Z,12Z)/22:6(4Z,7Z,10Z,13Z,16Z,19Z)); TG(22:4(7Z,10Z,13Z,16Z)/18:2(9Z,12Z)/O-18:0); TG(22:4(7Z,10Z,13Z,16Z)/18:3(6Z,9Z,12Z)/22:4(7Z,10Z,13Z,16Z)); TG(22:4(7Z,10Z,13Z,16Z)/18:3(6Z,9Z,12Z)/22:5(4Z,7Z,10Z,13Z,16Z)); TG(22:4(7Z,10Z,13Z,16Z)/18:3(6Z,9Z,12Z)/18:3(9Z,12Z,15Z)); TG(22:4(7Z,10Z,13Z,16Z)/18:3(6Z,9Z,12Z)/18:4(6Z,9Z,12Z,15Z)); TG(22:4(7Z,10Z,13Z,16Z)/18:3(6Z,9Z,12Z)/20:4(8Z,11Z,14Z,17Z)); TG(22:4(7Z,10Z,13Z,16Z)/18:3(6Z,9Z,12Z)/20:5(5Z,8Z,11Z,14Z,17Z)); TG(22:4(7Z,10Z,13Z,16Z)/18:3(6Z,9Z,12Z)/22:5(7Z,10Z,13Z,16Z,19Z)); TG(22:4(7Z,10Z,13Z,16Z)/18:3(6Z,9Z,12Z)/22:6(4Z,7Z,10Z,13Z,16Z,19Z)); TG(22:4(7Z,10Z,13Z,16Z)/18:3(6Z,9Z,12Z)/O-18:0); TG(22:4(7Z,10Z,13Z,16Z)/20:2n6/22:4(7Z,10Z,13Z,16Z)); TG(22:4(7Z,10Z,13Z,16Z)/20:2n6/22:5(4Z,7Z,10Z,13Z,16Z)); TG(22:4(7Z,10Z,13Z,16Z)/20:2n6/18:3(9Z,12Z,15Z)); TG(22:4(7Z,10Z,13Z,16Z)/20:2n6/18:4(6Z,9Z,12Z,15Z)); TG(22:4(7Z,10Z,13Z,16Z)/20:2n6/20:4(8Z,11Z,14Z,17Z)); TG(22:4(7Z,10Z,13Z,16Z)/20:2n6/20:5(5Z,8Z,11Z,14Z,17Z)); TG(22:4(7Z,10Z,13Z,16Z)/20:2n6/22:5(7Z,10Z,13Z,16Z,19Z)); TG(22:4(7Z,10Z,13Z,16Z)/20:2n6/22:6(4Z,7Z,10Z,13Z,16Z,19Z)); TG(22:4(7Z,10Z,13Z,16Z)/20:2n6/O-18:0); TG(22:4(7Z,10Z,13Z,16Z)/20:3n6/22:4(7Z,10Z,13Z,16Z)); TG(22:4(7Z,10Z,13Z,16Z)/20:3n6/22:5(4Z,7Z,10Z,13Z,16Z)); TG(22:4(7Z,10Z,13Z,16Z)/20:3n6/18:3(9Z,12Z,15Z)); TG(22:4(7Z,10Z,13Z,16Z)/20:3n6/18:4(6Z,9Z,12Z,15Z)); TG(22:4(7Z,10Z,13Z,16Z)/20:3n6/20:4(8Z,11Z,14Z,17Z)); TG(22:4(7Z,10Z,13Z,16Z)/20:3n6/20:5(5Z,8Z,11Z,14Z,17Z)); TG(22:4(7Z,10Z,13Z,16Z)/20:3n6/22:5(7Z,10Z,13Z,16Z,19Z)); TG(22:4(7Z,10Z,13Z,16Z)/20:3n6/22:6(4Z,7Z,10Z,13Z,16Z,19Z)); TG(22:4(7Z,10Z,13Z,16Z)/20:3n6/O-18:0); TG(22:4(7Z,10Z,13Z,16Z)/20:4(5Z,8Z,11Z,14Z)/22:4(7Z,10Z,13Z,16Z)); TG(22:4(7Z,10Z,13Z,16Z)/20:4(5Z,8Z,11Z,14Z)/22:5(4Z,7Z,10Z,13Z,16Z)); TG(22:4(7Z,10Z,13Z,16Z)/20:4(5Z,8Z,11Z,14Z)/18:3(9Z,12Z,15Z)); TG(22:4(7Z,10Z,13Z,16Z)/20:4(5Z,8Z,11Z,14Z)/18:4(6Z,9Z,12Z,15Z)); TG(22:4(7Z,10Z,13Z,16Z)/20:4(5Z,8Z,11Z,14Z)/20:4(8Z,11Z,14Z,17Z)); TG(22:4(7Z,10Z,13Z,16Z)/20:4(5Z,8Z,11Z,14Z)/20:5(5Z,8Z,11Z,14Z,17Z)); TG(22:4(7Z,10Z,13Z,16Z)/20:4(5Z,8Z,11Z,14Z)/22:5(7Z,10Z,13Z,16Z,19Z)); TG(22:4(7Z,10Z,13Z,16Z)/20:4(5Z,8Z,11Z,14Z)/22:6(4Z,7Z,10Z,13Z,16Z,19Z)); TG(22:4(7Z,10Z,13Z,16Z)/20:4(5Z,8Z,11Z,14Z)/O-18:0); TG(22:4(7Z,10Z,13Z,16Z)/22:2(13Z,16Z)/22:4(7Z,10Z,13Z,16Z)); TG(22:4(7Z,10Z,13Z,16Z)/22:2(13Z,16Z)/22:5(4Z,7Z,10Z,13Z,16Z)); TG(22:4(7Z,10Z,13Z,16Z)/22:2(13Z,16Z)/18:3(9Z,12Z,15Z)); TG(22:4(7Z,10Z,13Z,16Z)/22:2(13Z,16Z)/18:4(6Z,9Z,12Z,15Z)); TG(22:4(7Z,10Z,13Z,16Z)/22:2(13Z,16Z)/20:4(8Z,11Z,14Z,17Z)); TG(22:4(7Z,10Z,13Z,16Z)/22:2(13Z,16Z)/20:5(5Z,8Z,11Z,14Z,17Z)); TG(22:4(7Z,10Z,13Z,16Z)/22:2(13Z,16Z)/22:5(7Z,10Z,13Z,16Z,19Z)); TG(22:4(7Z,10Z,13Z,16Z)/22:2(13Z,16Z)/22:6(4Z,7Z,10Z,13Z,16Z,19Z)); TG(22:4(7Z,10Z,13Z,16Z)/22:2(13Z,16Z)/O-18:0); TG(22:4(7Z,10Z,13Z,16Z)/22:4(7Z,10Z,13Z,16Z)/22:4(7Z,10Z,13Z,16Z)); TG(22:4(7Z,10Z,13Z,16Z)/22:4(7Z,10Z,13Z,16Z)/22:5(4Z,7Z,10Z,13Z,16Z)); TG(22:4(7Z,10Z,13Z,16Z)/22:4(7Z,10Z,13Z,16Z)/18:3(9Z,12Z,15Z)); TG(22:4(7Z,10Z,13Z,16Z)/22:4(7Z,10Z,13Z,16Z)/18:4(6Z,9Z,12Z,15Z)); TG(22:4(7Z,10Z,13Z,16Z)/22:4(7Z,10Z,13Z,16Z)/20:4(8Z,11Z,14Z,17Z)); TG(22:4(7Z,10Z,13Z,16Z)/22:4(7Z,10Z,13Z,16Z)/20:5(5Z,8Z,11Z,14Z,17Z)); TG(22:4(7Z,10Z,13Z,16Z)/22:4(7Z,10Z,13Z,16Z)/22:5(7Z,10Z,13Z,16Z,19Z)); TG(22:4(7Z,10Z,13Z,16Z)/22:4(7Z,10Z,13Z,16Z)/22:6(4Z,7Z,10Z,13Z,16Z,19Z)); TG(22:4(7Z,10Z,13Z,16Z)/22:4(7Z,10Z,13Z,16Z)/O-18:0); TG(22:4(7Z,10Z,13Z,16Z)/22:5(4Z,7Z,10Z,13Z,16Z)/22:4(7Z,10Z,13Z,16Z)); TG(22:4(7Z,10Z,13Z,16Z)/22:5(4Z,7Z,10Z,13Z,16Z)/22:5(4Z,7Z,10Z,13Z,16Z)); TG(22:4(7Z,10Z,13Z,16Z)/22:5(4Z,7Z,10Z,13Z,16Z)/18:3(9Z,12Z,15Z)); TG(22:4(7Z,10Z,13Z,16Z)/22:5(4Z,7Z,10Z,13Z,16Z)/18:4(6Z,9Z,12Z,15Z)); TG(22:4(7Z,10Z,13Z,16Z)/22:5(4Z,7Z,10Z,13Z,16Z)/20:4(8Z,11Z,14Z,17Z)); TG(22:4(7Z,10Z,13Z,16Z)/22:5(4Z,7Z,10Z,13Z,16Z)/20:5(5Z,8Z,11Z,14Z,17Z)); TG(22:4(7Z,10Z,13Z,16Z)/22:5(4Z,7Z,10Z,13Z,16Z)/22:5(7Z,10Z,13Z,16Z,19Z)); TG(22:4(7Z,10Z,13Z,16Z)/22:5(4Z,7Z,10Z,13Z,16Z)/22:6(4Z,7Z,10Z,13Z,16Z,19Z)); TG(22:4(7Z,10Z,13Z,16Z)/22:5(4Z,7Z,10Z,13Z,16Z)/O-18:0); TG(22:4(7Z,10Z,13Z,16Z)/18:3(9Z,12Z,15Z)/22:4(7Z,10Z,13Z,16Z)); TG(22:4(7Z,10Z,13Z,16Z)/18:3(9Z,12Z,15Z)/22:5(4Z,7Z,10Z,13Z,16Z)); TG(22:4(7Z,10Z,13Z,16Z)/18:3(9Z,12Z,15Z)/18:3(9Z,12Z,15Z)); TG(22:4(7Z,10Z,13Z,16Z)/18:3(9Z,12Z,15Z)/18:4(6Z,9Z,12Z,15Z)); TG(22:4(7Z,10Z,13Z,16Z)/18:3(9Z,12Z,15Z)/20:4(8Z,11Z,14Z,17Z)); TG(22:4(7Z,10Z,13Z,16Z)/18:3(9Z,12Z,15Z)/20:5(5Z,8Z,11Z,14Z,17Z)); TG(22:4(7Z,10Z,13Z,16Z)/18:3(9Z,12Z,15Z)/22:5(7Z,10Z,13Z,16Z,19Z)); TG(22:4(7Z,10Z,13Z,16Z)/18:3(9Z,12Z,15Z)/22:6(4Z,7Z,10Z,13Z,16Z,19Z)); TG(22:4(7Z,10Z,13Z,16Z)/18:3(9Z,12Z,15Z)/O-18:0); TG(22:4(7Z,10Z,13Z,16Z)/18:4(6Z,9Z,12Z,15Z)/22:4(7Z,10Z,13Z,16Z)); TG(22:4(7Z,10Z,13Z,16Z)/18:4(6Z,9Z,12Z,15Z)/22:5(4Z,7Z,10Z,13Z,16Z)); TG(22:4(7Z,10Z,13Z,16Z)/18:4(6Z,9Z,12Z,15Z)/18:3(9Z,12Z,15Z)); TG(22:4(7Z,10Z,13Z,16Z)/18:4(6Z,9Z,12Z,15Z)/18:4(6Z,9Z,12Z,15Z)); TG(22:4(7Z,10Z,13Z,16Z)/18:4(6Z,9Z,12Z,15Z)/20:4(8Z,11Z,14Z,17Z)); TG(22:4(7Z,10Z,13Z,16Z)/18:4(6Z,9Z,12Z,15Z)/20:5(5Z,8Z,11Z,14Z,17Z)); TG(22:4(7Z,10Z,13Z,16Z)/18:4(6Z,9Z,12Z,15Z)/22:5(7Z,10Z,13Z,16Z,19Z)); TG(22:4(7Z,10Z,13Z,16Z)/18:4(6Z,9Z,12Z,15Z)/22:6(4Z,7Z,10Z,13Z,16Z,19Z)); TG(22:4(7Z,10Z,13Z,16Z)/18:4(6Z,9Z,12Z,15Z)/O-18:0); TG(22:4(7Z,10Z,13Z,16Z)/20:4(8Z,11Z,14Z,17Z)/22:4(7Z,10Z,13Z,16Z)); TG(22:4(7Z,10Z,13Z,16Z)/20:4(8Z,11Z,14Z,17Z)/22:5(4Z,7Z,10Z,13Z,16Z)); TG(22:4(7Z,10Z,13Z,16Z)/20:4(8Z,11Z,14Z,17Z)/18:3(9Z,12Z,15Z)); TG(22:4(7Z,10Z,13Z,16Z)/20:4(8Z,11Z,14Z,17Z)/18:4(6Z,9Z,12Z,15Z)); TG(22:4(7Z,10Z,13Z,16Z)/20:4(8Z,11Z,14Z,17Z)/20:4(8Z,11Z,14Z,17Z)); TG(22:4(7Z,10Z,13Z,16Z)/20:4(8Z,11Z,14Z,17Z)/20:5(5Z,8Z,11Z,14Z,17Z)); TG(22:4(7Z,10Z,13Z,16Z)/20:4(8Z,11Z,14Z,17Z)/22:5(7Z,10Z,13Z,16Z,19Z)); TG(22:4(7Z,10Z,13Z,16Z)/20:4(8Z,11Z,14Z,17Z)/22:6(4Z,7Z,10Z,13Z,16Z,19Z)); TG(22:4(7Z,10Z,13Z,16Z)/20:4(8Z,11Z,14Z,17Z)/O-18:0); TG(22:4(7Z,10Z,13Z,16Z)/20:5(5Z,8Z,11Z,14Z,17Z)/22:4(7Z,10Z,13Z,16Z)); TG(22:4(7Z,10Z,13Z,16Z)/20:5(5Z,8Z,11Z,14Z,17Z)/22:5(4Z,7Z,10Z,13Z,16Z)); TG(22:4(7Z,10Z,13Z,16Z)/20:5(5Z,8Z,11Z,14Z,17Z)/18:3(9Z,12Z,15Z)); TG(22:4(7Z,10Z,13Z,16Z)/20:5(5Z,8Z,11Z,14Z,17Z)/18:4(6Z,9Z,12Z,15Z)); TG(22:4(7Z,10Z,13Z,16Z)/20:5(5Z,8Z,11Z,14Z,17Z)/20:4(8Z,11Z,14Z,17Z)); TG(22:4(7Z,10Z,13Z,16Z)/20:5(5Z,8Z,11Z,14Z,17Z)/20:5(5Z,8Z,11Z,14Z,17Z)); TG(22:4(7Z,10Z,13Z,16Z)/20:5(5Z,8Z,11Z,14Z,17Z)/22:5(7Z,10Z,13Z,16Z,19Z)); TG(22:4(7Z,10Z,13Z,16Z)/20:5(5Z,8Z,11Z,14Z,17Z)/22:6(4Z,7Z,10Z,13Z,16Z,19Z)); TG(22:4(7Z,10Z,13Z,16Z)/20:5(5Z,8Z,11Z,14Z,17Z)/O-18:0); TG(22:4(7Z,10Z,13Z,16Z)/22:5(7Z,10Z,13Z,16Z,19Z)/22:4(7Z,10Z,13Z,16Z)); TG(22:4(7Z,10Z,13Z,16Z)/22:5(7Z,10Z,13Z,16Z,19Z)/22:5(4Z,7Z,10Z,13Z,16Z)); TG(22:4(7Z,10Z,13Z,16Z)/22:5(7Z,10Z,13Z,16Z,19Z)/18:3(9Z,12Z,15Z)); TG(22:4(7Z,10Z,13Z,16Z)/22:5(7Z,10Z,13Z,16Z,19Z)/18:4(6Z,9Z,12Z,15Z)); TG(22:4(7Z,10Z,13Z,16Z)/22:5(7Z,10Z,13Z,16Z,19Z)/20:4(8Z,11Z,14Z,17Z)); TG(22:4(7Z,10Z,13Z,16Z)/22:5(7Z,10Z,13Z,16Z,19Z)/20:5(5Z,8Z,11Z,14Z,17Z)); TG(22:4(7Z,10Z,13Z,16Z)/22:5(7Z,10Z,13Z,16Z,19Z)/22:5(7Z,10Z,13Z,16Z,19Z)); TG(22:4(7Z,10Z,13Z,16Z)/22:5(7Z,10Z,13Z,16Z,19Z)/22:6(4Z,7Z,10Z,13Z,16Z,19Z)); TG(22:4(7Z,10Z,13Z,16Z)/22:5(7Z,10Z,13Z,16Z,19Z)/O-18:0); TG(22:4(7Z,10Z,13Z,16Z)/22:6(4Z,7Z,10Z,13Z,16Z,19Z)/22:4(7Z,10Z,13Z,16Z)); TG(22:4(7Z,10Z,13Z,16Z)/22:6(4Z,7Z,10Z,13Z,16Z,19Z)/22:5(4Z,7Z,10Z,13Z,16Z)); TG(22:4(7Z,10Z,13Z,16Z)/22:6(4Z,7Z,10Z,13Z,16Z,19Z)/18:3(9Z,12Z,15Z)); TG(22:4(7Z,10Z,13Z,16Z)/22:6(4Z,7Z,10Z,13Z,16Z,19Z)/18:4(6Z,9Z,12Z,15Z)); TG(22:4(7Z,10Z,13Z,16Z)/22:6(4Z,7Z,10Z,13Z,16Z,19Z)/20:4(8Z,11Z,14Z,17Z)); TG(22:4(7Z,10Z,13Z,16Z)/22:6(4Z,7Z,10Z,13Z,16Z,19Z)/20:5(5Z,8Z,11Z,14Z,17Z)); TG(22:4(7Z,10Z,13Z,16Z)/22:6(4Z,7Z,10Z,13Z,16Z,19Z)/22:5(7Z,10Z,13Z,16Z,19Z)); TG(22:4(7Z,10Z,13Z,16Z)/22:6(4Z,7Z,10Z,13Z,16Z,19Z)/22:6(4Z,7Z,10Z,13Z,16Z,19Z)); TG(22:4(7Z,10Z,13Z,16Z)/22:6(4Z,7Z,10Z,13Z,16Z,19Z)/O-18:0); TG(22:4(7Z,10Z,13Z,16Z)/O-18:0/22:4(7Z,10Z,13Z,16Z)); TG(22:4(7Z,10Z,13Z,16Z)/O-18:0/22:5(4Z,7Z,10Z,13Z,16Z)); TG(22:4(7Z,10Z,13Z,16Z)/O-18:0/18:3(9Z,12Z,15Z)); TG(22:4(7Z,10Z,13Z,16Z)/O-18:0/18:4(6Z,9Z,12Z,15Z)); TG(22:4(7Z,10Z,13Z,16Z)/O-18:0/20:4(8Z,11Z,14Z,17Z)); TG(22:4(7Z,10Z,13Z,16Z)/O-18:0/20:5(5Z,8Z,11Z,14Z,17Z)); TG(22:4(7Z,10Z,13Z,16Z)/O-18:0/22:5(7Z,10Z,13Z,16Z,19Z)); TG(22:4(7Z,10Z,13Z,16Z)/O-18:0/22:6(4Z,7Z,10Z,13Z,16Z,19Z)); TG(22:5(4Z,7Z,10Z,13Z,16Z)/14:0/22:5(4Z,7Z,10Z,13Z,16Z)); TG(22:5(4Z,7Z,10Z,13Z,16Z)/14:0/18:3(9Z,12Z,15Z)); TG(22:5(4Z,7Z,10Z,13Z,16Z)/14:0/18:4(6Z,9Z,12Z,15Z)); TG(22:5(4Z,7Z,10Z,13Z,16Z)/14:0/20:4(8Z,11Z,14Z,17Z)); TG(22:5(4Z,7Z,10Z,13Z,16Z)/14:0/20:5(5Z,8Z,11Z,14Z,17Z)); TG(22:5(4Z,7Z,10Z,13Z,16Z)/14:0/22:5(7Z,10Z,13Z,16Z,19Z)); TG(22:5(4Z,7Z,10Z,13Z,16Z)/14:0/22:6(4Z,7Z,10Z,13Z,16Z,19Z)); TG(22:5(4Z,7Z,10Z,13Z,16Z)/14:0/O-18:0); TG(22:5(4Z,7Z,10Z,13Z,16Z)/15:0/22:5(4Z,7Z,10Z,13Z,16Z)); TG(22:5(4Z,7Z,10Z,13Z,16Z)/15:0/18:3(9Z,12Z,15Z)); TG(22:5(4Z,7Z,10Z,13Z,16Z)/15:0/18:4(6Z,9Z,12Z,15Z)); TG(22:5(4Z,7Z,10Z,13Z,16Z)/15:0/20:4(8Z,11Z,14Z,17Z)); TG(22:5(4Z,7Z,10Z,13Z,16Z)/15:0/20:5(5Z,8Z,11Z,14Z,17Z)); TG(22:5(4Z,7Z,10Z,13Z,16Z)/15:0/22:5(7Z,10Z,13Z,16Z,19Z)); TG(22:5(4Z,7Z,10Z,13Z,16Z)/15:0/22:6(4Z,7Z,10Z,13Z,16Z,19Z)); TG(22:5(4Z,7Z,10Z,13Z,16Z)/15:0/O-18:0); TG(22:5(4Z,7Z,10Z,13Z,16Z)/16:0/22:5(4Z,7Z,10Z,13Z,16Z)); TG(22:5(4Z,7Z,10Z,13Z,16Z)/16:0/18:3(9Z,12Z,15Z)); TG(22:5(4Z,7Z,10Z,13Z,16Z)/16:0/18:4(6Z,9Z,12Z,15Z)); TG(22:5(4Z,7Z,10Z,13Z,16Z)/16:0/20:4(8Z,11Z,14Z,17Z)); TG(22:5(4Z,7Z,10Z,13Z,16Z)/16:0/20:5(5Z,8Z,11Z,14Z,17Z)); TG(22:5(4Z,7Z,10Z,13Z,16Z)/16:0/22:5(7Z,10Z,13Z,16Z,19Z)); TG(22:5(4Z,7Z,10Z,13Z,16Z)/16:0/22:6(4Z,7Z,10Z,13Z,16Z,19Z)); TG(22:5(4Z,7Z,10Z,13Z,16Z)/16:0/O-18:0); TG(22:5(4Z,7Z,10Z,13Z,16Z)/18:0/22:5(4Z,7Z,10Z,13Z,16Z)); TG(22:5(4Z,7Z,10Z,13Z,16Z)/18:0/18:3(9Z,12Z,15Z)); TG(22:5(4Z,7Z,10Z,13Z,16Z)/18:0/18:4(6Z,9Z,12Z,15Z)); TG(22:5(4Z,7Z,10Z,13Z,16Z)/18:0/20:4(8Z,11Z,14Z,17Z)); TG(22:5(4Z,7Z,10Z,13Z,16Z)/18:0/20:5(5Z,8Z,11Z,14Z,17Z)); TG(22:5(4Z,7Z,10Z,13Z,16Z)/18:0/22:5(7Z,10Z,13Z,16Z,19Z)); TG(22:5(4Z,7Z,10Z,13Z,16Z)/18:0/22:6(4Z,7Z,10Z,13Z,16Z,19Z)); TG(22:5(4Z,7Z,10Z,13Z,16Z)/18:0/O-18:0); TG(22:5(4Z,7Z,10Z,13Z,16Z)/20:0/22:5(4Z,7Z,10Z,13Z,16Z)); TG(22:5(4Z,7Z,10Z,13Z,16Z)/20:0/18:3(9Z,12Z,15Z)); TG(22:5(4Z,7Z,10Z,13Z,16Z)/20:0/18:4(6Z,9Z,12Z,15Z)); TG(22:5(4Z,7Z,10Z,13Z,16Z)/20:0/20:4(8Z,11Z,14Z,17Z)); TG(22:5(4Z,7Z,10Z,13Z,16Z)/20:0/20:5(5Z,8Z,11Z,14Z,17Z)); TG(22:5(4Z,7Z,10Z,13Z,16Z)/20:0/22:5(7Z,10Z,13Z,16Z,19Z)); TG(22:5(4Z,7Z,10Z,13Z,16Z)/20:0/22:6(4Z,7Z,10Z,13Z,16Z,19Z)); TG(22:5(4Z,7Z,10Z,13Z,16Z)/20:0/O-18:0); TG(22:5(4Z,7Z,10Z,13Z,16Z)/22:0/22:5(4Z,7Z,10Z,13Z,16Z)); TG(22:5(4Z,7Z,10Z,13Z,16Z)/22:0/18:3(9Z,12Z,15Z)); TG(22:5(4Z,7Z,10Z,13Z,16Z)/22:0/18:4(6Z,9Z,12Z,15Z)); TG(22:5(4Z,7Z,10Z,13Z,16Z)/22:0/20:4(8Z,11Z,14Z,17Z)); TG(22:5(4Z,7Z,10Z,13Z,16Z)/22:0/20:5(5Z,8Z,11Z,14Z,17Z)); TG(22:5(4Z,7Z,10Z,13Z,16Z)/22:0/22:5(7Z,10Z,13Z,16Z,19Z)); TG(22:5(4Z,7Z,10Z,13Z,16Z)/22:0/22:6(4Z,7Z,10Z,13Z,16Z,19Z)); TG(22:5(4Z,7Z,10Z,13Z,16Z)/22:0/O-18:0); TG(22:5(4Z,7Z,10Z,13Z,16Z)/24:0/22:5(4Z,7Z,10Z,13Z,16Z)); TG(22:5(4Z,7Z,10Z,13Z,16Z)/24:0/18:3(9Z,12Z,15Z)); TG(22:5(4Z,7Z,10Z,13Z,16Z)/24:0/18:4(6Z,9Z,12Z,15Z)); TG(22:5(4Z,7Z,10Z,13Z,16Z)/24:0/20:4(8Z,11Z,14Z,17Z)); TG(22:5(4Z,7Z,10Z,13Z,16Z)/24:0/20:5(5Z,8Z,11Z,14Z,17Z)); TG(22:5(4Z,7Z,10Z,13Z,16Z)/24:0/22:5(7Z,10Z,13Z,16Z,19Z)); TG(22:5(4Z,7Z,10Z,13Z,16Z)/24:0/22:6(4Z,7Z,10Z,13Z,16Z,19Z)); TG(22:5(4Z,7Z,10Z,13Z,16Z)/24:0/O-18:0); TG(22:5(4Z,7Z,10Z,13Z,16Z)/14:1(9Z)/22:5(4Z,7Z,10Z,13Z,16Z)); TG(22:5(4Z,7Z,10Z,13Z,16Z)/14:1(9Z)/18:3(9Z,12Z,15Z)); TG(22:5(4Z,7Z,10Z,13Z,16Z)/14:1(9Z)/18:4(6Z,9Z,12Z,15Z)); TG(22:5(4Z,7Z,10Z,13Z,16Z)/14:1(9Z)/20:4(8Z,11Z,14Z,17Z)); TG(22:5(4Z,7Z,10Z,13Z,16Z)/14:1(9Z)/20:5(5Z,8Z,11Z,14Z,17Z)); TG(22:5(4Z,7Z,10Z,13Z,16Z)/14:1(9Z)/22:5(7Z,10Z,13Z,16Z,19Z)); TG(22:5(4Z,7Z,10Z,13Z,16Z)/14:1(9Z)/22:6(4Z,7Z,10Z,13Z,16Z,19Z)); TG(22:5(4Z,7Z,10Z,13Z,16Z)/14:1(9Z)/O-18:0); TG(22:5(4Z,7Z,10Z,13Z,16Z)/16:1(9Z)/22:5(4Z,7Z,10Z,13Z,16Z)); TG(22:5(4Z,7Z,10Z,13Z,16Z)/16:1(9Z)/18:3(9Z,12Z,15Z)); TG(22:5(4Z,7Z,10Z,13Z,16Z)/16:1(9Z)/18:4(6Z,9Z,12Z,15Z)); TG(22:5(4Z,7Z,10Z,13Z,16Z)/16:1(9Z)/20:4(8Z,11Z,14Z,17Z)); TG(22:5(4Z,7Z,10Z,13Z,16Z)/16:1(9Z)/20:5(5Z,8Z,11Z,14Z,17Z)); TG(22:5(4Z,7Z,10Z,13Z,16Z)/16:1(9Z)/22:5(7Z,10Z,13Z,16Z,19Z)); TG(22:5(4Z,7Z,10Z,13Z,16Z)/16:1(9Z)/22:6(4Z,7Z,10Z,13Z,16Z,19Z)); TG(22:5(4Z,7Z,10Z,13Z,16Z)/16:1(9Z)/O-18:0); TG(22:5(4Z,7Z,10Z,13Z,16Z)/18:1(11Z)/22:5(4Z,7Z,10Z,13Z,16Z)); TG(22:5(4Z,7Z,10Z,13Z,16Z)/18:1(11Z)/18:3(9Z,12Z,15Z)); TG(22:5(4Z,7Z,10Z,13Z,16Z)/18:1(11Z)/18:4(6Z,9Z,12Z,15Z)); TG(22:5(4Z,7Z,10Z,13Z,16Z)/18:1(11Z)/20:4(8Z,11Z,14Z,17Z)); TG(22:5(4Z,7Z,10Z,13Z,16Z)/18:1(11Z)/20:5(5Z,8Z,11Z,14Z,17Z)); TG(22:5(4Z,7Z,10Z,13Z,16Z)/18:1(11Z)/22:5(7Z,10Z,13Z,16Z,19Z)); TG(22:5(4Z,7Z,10Z,13Z,16Z)/18:1(11Z)/22:6(4Z,7Z,10Z,13Z,16Z,19Z)); TG(22:5(4Z,7Z,10Z,13Z,16Z)/18:1(11Z)/O-18:0); TG(22:5(4Z,7Z,10Z,13Z,16Z)/18:1(9Z)/22:5(4Z,7Z,10Z,13Z,16Z)); TG(22:5(4Z,7Z,10Z,13Z,16Z)/18:1(9Z)/18:3(9Z,12Z,15Z)); TG(22:5(4Z,7Z,10Z,13Z,16Z)/18:1(9Z)/18:4(6Z,9Z,12Z,15Z)); TG(22:5(4Z,7Z,10Z,13Z,16Z)/18:1(9Z)/20:4(8Z,11Z,14Z,17Z)); TG(22:5(4Z,7Z,10Z,13Z,16Z)/18:1(9Z)/20:5(5Z,8Z,11Z,14Z,17Z)); TG(22:5(4Z,7Z,10Z,13Z,16Z)/18:1(9Z)/22:5(7Z,10Z,13Z,16Z,19Z)); TG(22:5(4Z,7Z,10Z,13Z,16Z)/18:1(9Z)/22:6(4Z,7Z,10Z,13Z,16Z,19Z)); TG(22:5(4Z,7Z,10Z,13Z,16Z)/18:1(9Z)/O-18:0); TG(22:5(4Z,7Z,10Z,13Z,16Z)/20:1(11Z)/22:5(4Z,7Z,10Z,13Z,16Z)); TG(22:5(4Z,7Z,10Z,13Z,16Z)/20:1(11Z)/18:3(9Z,12Z,15Z)); TG(22:5(4Z,7Z,10Z,13Z,16Z)/20:1(11Z)/18:4(6Z,9Z,12Z,15Z)); TG(22:5(4Z,7Z,10Z,13Z,16Z)/20:1(11Z)/20:4(8Z,11Z,14Z,17Z)); TG(22:5(4Z,7Z,10Z,13Z,16Z)/20:1(11Z)/20:5(5Z,8Z,11Z,14Z,17Z)); TG(22:5(4Z,7Z,10Z,13Z,16Z)/20:1(11Z)/22:5(7Z,10Z,13Z,16Z,19Z)); TG(22:5(4Z,7Z,10Z,13Z,16Z)/20:1(11Z)/22:6(4Z,7Z,10Z,13Z,16Z,19Z)); TG(22:5(4Z,7Z,10Z,13Z,16Z)/20:1(11Z)/O-18:0); TG(22:5(4Z,7Z,10Z,13Z,16Z)/20:3(5Z,8Z,11Z)/22:5(4Z,7Z,10Z,13Z,16Z)); TG(22:5(4Z,7Z,10Z,13Z,16Z)/20:3(5Z,8Z,11Z)/18:3(9Z,12Z,15Z)); TG(22:5(4Z,7Z,10Z,13Z,16Z)/20:3(5Z,8Z,11Z)/18:4(6Z,9Z,12Z,15Z)); TG(22:5(4Z,7Z,10Z,13Z,16Z)/20:3(5Z,8Z,11Z)/20:4(8Z,11Z,14Z,17Z)); TG(22:5(4Z,7Z,10Z,13Z,16Z)/20:3(5Z,8Z,11Z)/20:5(5Z,8Z,11Z,14Z,17Z)); TG(22:5(4Z,7Z,10Z,13Z,16Z)/20:3(5Z,8Z,11Z)/22:5(7Z,10Z,13Z,16Z,19Z)); TG(22:5(4Z,7Z,10Z,13Z,16Z)/20:3(5Z,8Z,11Z)/22:6(4Z,7Z,10Z,13Z,16Z,19Z)); TG(22:5(4Z,7Z,10Z,13Z,16Z)/20:3(5Z,8Z,11Z)/O-18:0); TG(22:5(4Z,7Z,10Z,13Z,16Z)/22:1(13Z)/22:5(4Z,7Z,10Z,13Z,16Z)); TG(22:5(4Z,7Z,10Z,13Z,16Z)/22:1(13Z)/18:3(9Z,12Z,15Z)); TG(22:5(4Z,7Z,10Z,13Z,16Z)/22:1(13Z)/18:4(6Z,9Z,12Z,15Z)); TG(22:5(4Z,7Z,10Z,13Z,16Z)/22:1(13Z)/20:4(8Z,11Z,14Z,17Z)); TG(22:5(4Z,7Z,10Z,13Z,16Z)/22:1(13Z)/20:5(5Z,8Z,11Z,14Z,17Z)); TG(22:5(4Z,7Z,10Z,13Z,16Z)/22:1(13Z)/22:5(7Z,10Z,13Z,16Z,19Z)); TG(22:5(4Z,7Z,10Z,13Z,16Z)/22:1(13Z)/22:6(4Z,7Z,10Z,13Z,16Z,19Z)); TG(22:5(4Z,7Z,10Z,13Z,16Z)/22:1(13Z)/O-18:0); TG(22:5(4Z,7Z,10Z,13Z,16Z)/24:1(15Z)/22:5(4Z,7Z,10Z,13Z,16Z)); TG(22:5(4Z,7Z,10Z,13Z,16Z)/24:1(15Z)/18:3(9Z,12Z,15Z)); TG(22:5(4Z,7Z,10Z,13Z,16Z)/24:1(15Z)/18:4(6Z,9Z,12Z,15Z)); TG(22:5(4Z,7Z,10Z,13Z,16Z)/24:1(15Z)/20:4(8Z,11Z,14Z,17Z)); TG(22:5(4Z,7Z,10Z,13Z,16Z)/24:1(15Z)/20:5(5Z,8Z,11Z,14Z,17Z)); TG(22:5(4Z,7Z,10Z,13Z,16Z)/24:1(15Z)/22:5(7Z,10Z,13Z,16Z,19Z)); TG(22:5(4Z,7Z,10Z,13Z,16Z)/24:1(15Z)/22:6(4Z,7Z,10Z,13Z,16Z,19Z)); TG(22:5(4Z,7Z,10Z,13Z,16Z)/24:1(15Z)/O-18:0); TG(22:5(4Z,7Z,10Z,13Z,16Z)/18:2(9Z,12Z)/22:5(4Z,7Z,10Z,13Z,16Z)); TG(22:5(4Z,7Z,10Z,13Z,16Z)/18:2(9Z,12Z)/18:3(9Z,12Z,15Z)); TG(22:5(4Z,7Z,10Z,13Z,16Z)/18:2(9Z,12Z)/18:4(6Z,9Z,12Z,15Z)); TG(22:5(4Z,7Z,10Z,13Z,16Z)/18:2(9Z,12Z)/20:4(8Z,11Z,14Z,17Z)); TG(22:5(4Z,7Z,10Z,13Z,16Z)/18:2(9Z,12Z)/20:5(5Z,8Z,11Z,14Z,17Z)); TG(22:5(4Z,7Z,10Z,13Z,16Z)/18:2(9Z,12Z)/22:5(7Z,10Z,13Z,16Z,19Z)); TG(22:5(4Z,7Z,10Z,13Z,16Z)/18:2(9Z,12Z)/22:6(4Z,7Z,10Z,13Z,16Z,19Z)); TG(22:5(4Z,7Z,10Z,13Z,16Z)/18:2(9Z,12Z)/O-18:0); TG(22:5(4Z,7Z,10Z,13Z,16Z)/18:3(6Z,9Z,12Z)/22:5(4Z,7Z,10Z,13Z,16Z)); TG(22:5(4Z,7Z,10Z,13Z,16Z)/18:3(6Z,9Z,12Z)/18:3(9Z,12Z,15Z)); TG(22:5(4Z,7Z,10Z,13Z,16Z)/18:3(6Z,9Z,12Z)/18:4(6Z,9Z,12Z,15Z)); TG(22:5(4Z,7Z,10Z,13Z,16Z)/18:3(6Z,9Z,12Z)/20:4(8Z,11Z,14Z,17Z)); TG(22:5(4Z,7Z,10Z,13Z,16Z)/18:3(6Z,9Z,12Z)/20:5(5Z,8Z,11Z,14Z,17Z)); TG(22:5(4Z,7Z,10Z,13Z,16Z)/18:3(6Z,9Z,12Z)/22:5(7Z,10Z,13Z,16Z,19Z)); TG(22:5(4Z,7Z,10Z,13Z,16Z)/18:3(6Z,9Z,12Z)/22:6(4Z,7Z,10Z,13Z,16Z,19Z)); TG(22:5(4Z,7Z,10Z,13Z,16Z)/18:3(6Z,9Z,12Z)/O-18:0); TG(22:5(4Z,7Z,10Z,13Z,16Z)/20:2n6/22:5(4Z,7Z,10Z,13Z,16Z)); TG(22:5(4Z,7Z,10Z,13Z,16Z)/20:2n6/18:3(9Z,12Z,15Z)); TG(22:5(4Z,7Z,10Z,13Z,16Z)/20:2n6/18:4(6Z,9Z,12Z,15Z)); TG(22:5(4Z,7Z,10Z,13Z,16Z)/20:2n6/20:4(8Z,11Z,14Z,17Z)); TG(22:5(4Z,7Z,10Z,13Z,16Z)/20:2n6/20:5(5Z,8Z,11Z,14Z,17Z)); TG(22:5(4Z,7Z,10Z,13Z,16Z)/20:2n6/22:5(7Z,10Z,13Z,16Z,19Z)); TG(22:5(4Z,7Z,10Z,13Z,16Z)/20:2n6/22:6(4Z,7Z,10Z,13Z,16Z,19Z)); TG(22:5(4Z,7Z,10Z,13Z,16Z)/20:2n6/O-18:0); TG(22:5(4Z,7Z,10Z,13Z,16Z)/20:3n6/22:5(4Z,7Z,10Z,13Z,16Z)); TG(22:5(4Z,7Z,10Z,13Z,16Z)/20:3n6/18:3(9Z,12Z,15Z)); TG(22:5(4Z,7Z,10Z,13Z,16Z)/20:3n6/18:4(6Z,9Z,12Z,15Z)); TG(22:5(4Z,7Z,10Z,13Z,16Z)/20:3n6/20:4(8Z,11Z,14Z,17Z)); TG(22:5(4Z,7Z,10Z,13Z,16Z)/20:3n6/20:5(5Z,8Z,11Z,14Z,17Z)); TG(22:5(4Z,7Z,10Z,13Z,16Z)/20:3n6/22:5(7Z,10Z,13Z,16Z,19Z)); TG(22:5(4Z,7Z,10Z,13Z,16Z)/20:3n6/22:6(4Z,7Z,10Z,13Z,16Z,19Z)); TG(22:5(4Z,7Z,10Z,13Z,16Z)/20:3n6/O-18:0); TG(22:5(4Z,7Z,10Z,13Z,16Z)/20:4(5Z,8Z,11Z,14Z)/22:5(4Z,7Z,10Z,13Z,16Z)); TG(22:5(4Z,7Z,10Z,13Z,16Z)/20:4(5Z,8Z,11Z,14Z)/18:3(9Z,12Z,15Z)); TG(22:5(4Z,7Z,10Z,13Z,16Z)/20:4(5Z,8Z,11Z,14Z)/18:4(6Z,9Z,12Z,15Z)); TG(22:5(4Z,7Z,10Z,13Z,16Z)/20:4(5Z,8Z,11Z,14Z)/20:4(8Z,11Z,14Z,17Z)); TG(22:5(4Z,7Z,10Z,13Z,16Z)/20:4(5Z,8Z,11Z,14Z)/20:5(5Z,8Z,11Z,14Z,17Z)); TG(22:5(4Z,7Z,10Z,13Z,16Z)/20:4(5Z,8Z,11Z,14Z)/22:5(7Z,10Z,13Z,16Z,19Z)); TG(22:5(4Z,7Z,10Z,13Z,16Z)/20:4(5Z,8Z,11Z,14Z)/22:6(4Z,7Z,10Z,13Z,16Z,19Z)); TG(22:5(4Z,7Z,10Z,13Z,16Z)/20:4(5Z,8Z,11Z,14Z)/O-18:0); TG(22:5(4Z,7Z,10Z,13Z,16Z)/22:2(13Z,16Z)/22:5(4Z,7Z,10Z,13Z,16Z)); TG(22:5(4Z,7Z,10Z,13Z,16Z)/22:2(13Z,16Z)/18:3(9Z,12Z,15Z)); TG(22:5(4Z,7Z,10Z,13Z,16Z)/22:2(13Z,16Z)/18:4(6Z,9Z,12Z,15Z)); TG(22:5(4Z,7Z,10Z,13Z,16Z)/22:2(13Z,16Z)/20:4(8Z,11Z,14Z,17Z)); TG(22:5(4Z,7Z,10Z,13Z,16Z)/22:2(13Z,16Z)/20:5(5Z,8Z,11Z,14Z,17Z)); TG(22:5(4Z,7Z,10Z,13Z,16Z)/22:2(13Z,16Z)/22:5(7Z,10Z,13Z,16Z,19Z)); TG(22:5(4Z,7Z,10Z,13Z,16Z)/22:2(13Z,16Z)/22:6(4Z,7Z,10Z,13Z,16Z,19Z)); TG(22:5(4Z,7Z,10Z,13Z,16Z)/22:2(13Z,16Z)/O-18:0); TG(22:5(4Z,7Z,10Z,13Z,16Z)/22:4(7Z,10Z,13Z,16Z)/22:5(4Z,7Z,10Z,13Z,16Z)); TG(22:5(4Z,7Z,10Z,13Z,16Z)/22:4(7Z,10Z,13Z,16Z)/18:3(9Z,12Z,15Z)); TG(22:5(4Z,7Z,10Z,13Z,16Z)/22:4(7Z,10Z,13Z,16Z)/18:4(6Z,9Z,12Z,15Z)); TG(22:5(4Z,7Z,10Z,13Z,16Z)/22:4(7Z,10Z,13Z,16Z)/20:4(8Z,11Z,14Z,17Z)); TG(22:5(4Z,7Z,10Z,13Z,16Z)/22:4(7Z,10Z,13Z,16Z)/20:5(5Z,8Z,11Z,14Z,17Z)); TG(22:5(4Z,7Z,10Z,13Z,16Z)/22:4(7Z,10Z,13Z,16Z)/22:5(7Z,10Z,13Z,16Z,19Z)); TG(22:5(4Z,7Z,10Z,13Z,16Z)/22:4(7Z,10Z,13Z,16Z)/22:6(4Z,7Z,10Z,13Z,16Z,19Z)); TG(22:5(4Z,7Z,10Z,13Z,16Z)/22:4(7Z,10Z,13Z,16Z)/O-18:0); TG(22:5(4Z,7Z,10Z,13Z,16Z)/22:5(4Z,7Z,10Z,13Z,16Z)/22:5(4Z,7Z,10Z,13Z,16Z)); TG(22:5(4Z,7Z,10Z,13Z,16Z)/22:5(4Z,7Z,10Z,13Z,16Z)/18:3(9Z,12Z,15Z)); TG(22:5(4Z,7Z,10Z,13Z,16Z)/22:5(4Z,7Z,10Z,13Z,16Z)/18:4(6Z,9Z,12Z,15Z)); TG(22:5(4Z,7Z,10Z,13Z,16Z)/22:5(4Z,7Z,10Z,13Z,16Z)/20:4(8Z,11Z,14Z,17Z)); TG(22:5(4Z,7Z,10Z,13Z,16Z)/22:5(4Z,7Z,10Z,13Z,16Z)/20:5(5Z,8Z,11Z,14Z,17Z)); TG(22:5(4Z,7Z,10Z,13Z,16Z)/22:5(4Z,7Z,10Z,13Z,16Z)/22:5(7Z,10Z,13Z,16Z,19Z)); TG(22:5(4Z,7Z,10Z,13Z,16Z)/22:5(4Z,7Z,10Z,13Z,16Z)/22:6(4Z,7Z,10Z,13Z,16Z,19Z)); TG(22:5(4Z,7Z,10Z,13Z,16Z)/22:5(4Z,7Z,10Z,13Z,16Z)/O-18:0); TG(22:5(4Z,7Z,10Z,13Z,16Z)/18:3(9Z,12Z,15Z)/22:5(4Z,7Z,10Z,13Z,16Z)); TG(22:5(4Z,7Z,10Z,13Z,16Z)/18:3(9Z,12Z,15Z)/18:3(9Z,12Z,15Z)); TG(22:5(4Z,7Z,10Z,13Z,16Z)/18:3(9Z,12Z,15Z)/18:4(6Z,9Z,12Z,15Z)); TG(22:5(4Z,7Z,10Z,13Z,16Z)/18:3(9Z,12Z,15Z)/20:4(8Z,11Z,14Z,17Z)); TG(22:5(4Z,7Z,10Z,13Z,16Z)/18:3(9Z,12Z,15Z)/20:5(5Z,8Z,11Z,14Z,17Z)); TG(22:5(4Z,7Z,10Z,13Z,16Z)/18:3(9Z,12Z,15Z)/22:5(7Z,10Z,13Z,16Z,19Z)); TG(22:5(4Z,7Z,10Z,13Z,16Z)/18:3(9Z,12Z,15Z)/22:6(4Z,7Z,10Z,13Z,16Z,19Z)); TG(22:5(4Z,7Z,10Z,13Z,16Z)/18:3(9Z,12Z,15Z)/O-18:0); TG(22:5(4Z,7Z,10Z,13Z,16Z)/18:4(6Z,9Z,12Z,15Z)/22:5(4Z,7Z,10Z,13Z,16Z)); TG(22:5(4Z,7Z,10Z,13Z,16Z)/18:4(6Z,9Z,12Z,15Z)/18:3(9Z,12Z,15Z)); TG(22:5(4Z,7Z,10Z,13Z,16Z)/18:4(6Z,9Z,12Z,15Z)/18:4(6Z,9Z,12Z,15Z)); TG(22:5(4Z,7Z,10Z,13Z,16Z)/18:4(6Z,9Z,12Z,15Z)/20:4(8Z,11Z,14Z,17Z)); TG(22:5(4Z,7Z,10Z,13Z,16Z)/18:4(6Z,9Z,12Z,15Z)/20:5(5Z,8Z,11Z,14Z,17Z)); TG(22:5(4Z,7Z,10Z,13Z,16Z)/18:4(6Z,9Z,12Z,15Z)/22:5(7Z,10Z,13Z,16Z,19Z)); TG(22:5(4Z,7Z,10Z,13Z,16Z)/18:4(6Z,9Z,12Z,15Z)/22:6(4Z,7Z,10Z,13Z,16Z,19Z)); TG(22:5(4Z,7Z,10Z,13Z,16Z)/18:4(6Z,9Z,12Z,15Z)/O-18:0); TG(22:5(4Z,7Z,10Z,13Z,16Z)/20:4(8Z,11Z,14Z,17Z)/22:5(4Z,7Z,10Z,13Z,16Z)); TG(22:5(4Z,7Z,10Z,13Z,16Z)/20:4(8Z,11Z,14Z,17Z)/18:3(9Z,12Z,15Z)); TG(22:5(4Z,7Z,10Z,13Z,16Z)/20:4(8Z,11Z,14Z,17Z)/18:4(6Z,9Z,12Z,15Z)); TG(22:5(4Z,7Z,10Z,13Z,16Z)/20:4(8Z,11Z,14Z,17Z)/20:4(8Z,11Z,14Z,17Z)); TG(22:5(4Z,7Z,10Z,13Z,16Z)/20:4(8Z,11Z,14Z,17Z)/20:5(5Z,8Z,11Z,14Z,17Z)); TG(22:5(4Z,7Z,10Z,13Z,16Z)/20:4(8Z,11Z,14Z,17Z)/22:5(7Z,10Z,13Z,16Z,19Z)); TG(22:5(4Z,7Z,10Z,13Z,16Z)/20:4(8Z,11Z,14Z,17Z)/22:6(4Z,7Z,10Z,13Z,16Z,19Z)); TG(22:5(4Z,7Z,10Z,13Z,16Z)/20:4(8Z,11Z,14Z,17Z)/O-18:0); TG(22:5(4Z,7Z,10Z,13Z,16Z)/20:5(5Z,8Z,11Z,14Z,17Z)/22:5(4Z,7Z,10Z,13Z,16Z)); TG(22:5(4Z,7Z,10Z,13Z,16Z)/20:5(5Z,8Z,11Z,14Z,17Z)/18:3(9Z,12Z,15Z)); TG(22:5(4Z,7Z,10Z,13Z,16Z)/20:5(5Z,8Z,11Z,14Z,17Z)/18:4(6Z,9Z,12Z,15Z)); TG(22:5(4Z,7Z,10Z,13Z,16Z)/20:5(5Z,8Z,11Z,14Z,17Z)/20:4(8Z,11Z,14Z,17Z)); TG(22:5(4Z,7Z,10Z,13Z,16Z)/20:5(5Z,8Z,11Z,14Z,17Z)/20:5(5Z,8Z,11Z,14Z,17Z)); TG(22:5(4Z,7Z,10Z,13Z,16Z)/20:5(5Z,8Z,11Z,14Z,17Z)/22:5(7Z,10Z,13Z,16Z,19Z)); TG(22:5(4Z,7Z,10Z,13Z,16Z)/20:5(5Z,8Z,11Z,14Z,17Z)/22:6(4Z,7Z,10Z,13Z,16Z,19Z)); TG(22:5(4Z,7Z,10Z,13Z,16Z)/20:5(5Z,8Z,11Z,14Z,17Z)/O-18:0); TG(22:5(4Z,7Z,10Z,13Z,16Z)/22:5(7Z,10Z,13Z,16Z,19Z)/22:5(4Z,7Z,10Z,13Z,16Z)); TG(22:5(4Z,7Z,10Z,13Z,16Z)/22:5(7Z,10Z,13Z,16Z,19Z)/18:3(9Z,12Z,15Z)); TG(22:5(4Z,7Z,10Z,13Z,16Z)/22:5(7Z,10Z,13Z,16Z,19Z)/18:4(6Z,9Z,12Z,15Z)); TG(22:5(4Z,7Z,10Z,13Z,16Z)/22:5(7Z,10Z,13Z,16Z,19Z)/20:4(8Z,11Z,14Z,17Z)); TG(22:5(4Z,7Z,10Z,13Z,16Z)/22:5(7Z,10Z,13Z,16Z,19Z)/20:5(5Z,8Z,11Z,14Z,17Z)); TG(22:5(4Z,7Z,10Z,13Z,16Z)/22:5(7Z,10Z,13Z,16Z,19Z)/22:5(7Z,10Z,13Z,16Z,19Z)); TG(22:5(4Z,7Z,10Z,13Z,16Z)/22:5(7Z,10Z,13Z,16Z,19Z)/22:6(4Z,7Z,10Z,13Z,16Z,19Z)); TG(22:5(4Z,7Z,10Z,13Z,16Z)/22:5(7Z,10Z,13Z,16Z,19Z)/O-18:0); TG(22:5(4Z,7Z,10Z,13Z,16Z)/22:6(4Z,7Z,10Z,13Z,16Z,19Z)/22:5(4Z,7Z,10Z,13Z,16Z)); TG(22:5(4Z,7Z,10Z,13Z,16Z)/22:6(4Z,7Z,10Z,13Z,16Z,19Z)/18:3(9Z,12Z,15Z)); TG(22:5(4Z,7Z,10Z,13Z,16Z)/22:6(4Z,7Z,10Z,13Z,16Z,19Z)/18:4(6Z,9Z,12Z,15Z)); TG(22:5(4Z,7Z,10Z,13Z,16Z)/22:6(4Z,7Z,10Z,13Z,16Z,19Z)/20:4(8Z,11Z,14Z,17Z)); TG(22:5(4Z,7Z,10Z,13Z,16Z)/22:6(4Z,7Z,10Z,13Z,16Z,19Z)/20:5(5Z,8Z,11Z,14Z,17Z))